AGORA2 Helicobacter pylori R037c: Glutamate metabolism
Organism: Helicobacter pylori R037c
7 reactions and 8 genes.
Reactions are grouped by the subsystem they have in other AGORA2 strains.

reaction | equation | compartment | EC | gene rule | PMID
GLUR: glutamate racemase | D-Glutamate <=> L-glutamate | cytoplasm | 5.1.1.3 | 1145114.3.789.peg | -
G1PT: ATP:L-glutamate 1-phosphotransferase | ATP + L-glutamate + H+ <=> ADP + L-Glutamyl 1-phosphate | cytoplasm | - | WP_000880052.1 or OUK_RS09870 | -
GLNS: Glutamine Synthetase | ATP + L-glutamate + Ammonium => ADP + L-glutamine + H+ + phosphate | cytoplasm | 6.3.1.2 | 1145114.3.776_18.peg | -
GLUDC: Glutamate Decarboxylase | L-glutamate + H+ => 4-Aminobutanoate + CO2 | cytoplasm | 4.1.1.15 | WP_001158550.1 or OUK_RS08240 | -
GLUDy: glutamate dehydrogenase (NADP) | L-glutamate + H2O + NADP+ <=> 2-Oxoglutarate + H+ + NADPH + Ammonium | cytoplasm | 1.4.1.4 | 1145114.3.1302_8.peg | -
P5CD: 1-pyrroline-5-carboxylate dehydrogenase | 1-Pyrroline-5-carboxylate + 2 H2O + NAD+ => L-glutamate + H+ + NADH | cytoplasm | 1.5.1.12 | OUK_RS03690 | -
PUTA3: 1-pyrroline-5-carboxylate dehydrogenase | L-Glutamate 5-semialdehyde + H2O + NAD+ => L-glutamate + 2 H+ + NADH | cytoplasm | 1.5.1.12 | OUK_RS03690 | -